One subsystem of SRR9220394.asm1 (Gibbons-Lab/2021_microbiome_course_data), a genome-scale metabolic model of an organism or community that the file does not name: 99 reactions and 81 genes.
The model file names no subsystems; reactions are grouped by the subsystem or pathway that their identifiers have in BiGG, VMH, KEGG or MetaCyc, so a group may be only a fragment of its pathway.

- 4-aminobenzoyl-glutamate + H2O <=> 4-Aminobenzoate + L-Glutamate in the cytosol. P-aminobenzoyl-glutamate hydrolase, encoded by k141_146_44 and k141_229_3.
- 4-Aminobenzoate + 6-hydroxymethyl-dihydropterin pyrophosphate => Dihydropteroate + Diphosphate in the cytosol. Dihydropteroate synthase (EC 2.5.1.15), encoded by k141_854_1. Rhea 19949, 19950; KEGG R03067; MetaNetX MNXR140085.
- ATP + Dihydropteroate + L-Glutamate => ADP + 7,8-Dihydrofolate + H+ + Phosphate in the cytosol. Dihydrofolate synthase (EC 6.3.2.12, 6.3.2.17), encoded by k141_242_2. Rhea 23584, 23585; KEGG R02237; MetaNetX MNXR140043.
- 7,8-Dihydrofolate + H+ + NADPH <=> NADP+ + 5,6,7,8-Tetrahydrofolate in the cytosol. Dihydrofolate reductase (EC 1.5.1.3), encoded by k141_175_63 or k141_175_64 or k141_473_15 or k141_655_3 or k141_854_1. Rhea 15009, 15010; KEGG R00939; MetaNetX MNXR97401.
- ATP + L-Glutamate + TRNA (Glu) => AMP + L-Glutamyl-tRNA(Glu) + Diphosphate in the cytosol. Glutamyl-tRNA synthetase (EC 6.1.1.17, 6.1.1.24), encoded by k141_342_6. KEGG R05578; MetaNetX MNXR100295.
- L-Glutamyl-tRNA(Glu) + H+ + NADPH => L-Glutamate 1-semialdehyde + NADP+ + TRNA (Glu) in the cytosol. Glutamyl-tRNA reductase (EC 1.2.1.70), no gene assigned. KEGG R04109; MetaNetX MNXR100294.
- L-Glutamate 1-semialdehyde + H2O + NADP+ => L-Glutamate + 2 H+ + NADPH in the cytosol. GSEALD, no gene assigned.
- Glyceraldehyde 3-phosphate + L-Glutamine + D-Ribulose 5-phosphate <=> L-Glutamate + 3 H2O + H+ + Phosphate + Pyridoxal 5'-phosphate in the cytosol. Pyridoxal 5-phosphate synthase (EC 4.3.3.6), no gene assigned. KEGG R07456; MetaNetX MNXR103369.
- D-Alanine + Pyridoxal 5'-phosphate => Pyridoxamine 5'-phosphate + Pyruvate in the cytosol. D-alanine transaminase, encoded by k141_158_43. Rhea 28562, 28563; KEGG R01147; MetaNetX MNXR95697.
- H2O + Pyridoxamine 5'-phosphate => Phosphate + Pyridoxamine in the cytosol. Hypothetical enyme (EC 3.1.3.74), encoded by k141_1057_47. Rhea 25135, 25136; KEGG R02494; MetaNetX MNXR100763.
- ATP + Pyridoxamine => ADP + H+ + Pyridoxamine 5'-phosphate in the cytosol. Pyridoxamine kinase (EC 2.7.1.35), encoded by k141_175_137. Rhea 25104, 25105; KEGG R02493; MetaNetX MNXR103357.
- Glyceraldehyde 3-phosphate + H+ + Pyruvate => CO2 + 1-deoxy-D-xylulose 5-phosphate in the cytosol. 1-deoxy-D-xylulose 5-phosphate synthase (EC 2.2.1.7), encoded by k141_556_69. Rhea 12605, 12606; KEGG R05636; MetaNetX MNXR97831.
- 1-deoxy-D-xylulose 5-phosphate + H+ + NADPH => 2-C-methyl-D-erythritol 4-phosphate + NADP+ in the cytosol. 1-deoxy-D-xylulose reductoisomerase (EC 1.1.1.267), no gene assigned. Rhea 13717, 13718; KEGG R05688; MetaNetX MNXR97830.
- 2-C-methyl-D-erythritol 4-phosphate + CTP + H+ => 4-(cytidine 5'-diphospho)-2-C-methyl-D-erythritol + Diphosphate in the cytosol. 2-C-methyl-D-erythritol 4-phosphate cytidylyltransferase (EC 2.7.7.60), encoded by k141_956_2. Rhea 13429, 13430; KEGG R05633; MetaNetX MNXR96807.
- 4-(cytidine 5'-diphospho)-2-C-methyl-D-erythritol + ATP => 2-phospho-4-(cytidine 5'-diphospho)-2-C-methyl-D-erythritol + ADP + H+ in the cytosol. 4-(cytidine 5'-diphospho)-2-C-methyl-D-erythritol kinase (EC 2.7.1.148), encoded by k141_225_15. Rhea 18437, 18438; KEGG R05634; MetaNetX MNXR96558.
- 2-phospho-4-(cytidine 5'-diphospho)-2-C-methyl-D-erythritol => 2-C-methyl-D-erythritol 2,4-cyclodiphosphate + CMP in the cytosol. 2-C-methyl-D-erythritol 2,4-cyclodiphosphate synthase (EC 4.6.1.12), no gene assigned. Rhea 23864, 23865; KEGG R05637; MetaNetX MNXR101424.
- ATP + L-Cysteine + 1-deoxy-D-xylulose 5-phosphate + L-Tyrosine => 4-Hydroxy-benzyl alcohol + 4-Methyl-5-(2-phosphoethyl)-thiazole + L-Alanine + AMP + CO2 + H2O + H+ + Diphosphate in the cytosol. Thiazole phosphate synthesis, encoded by k141_158_5 or k141_158_64 or (k141_150_14 and k141_158_5) or (k141_150_14 and k141_375_14). MetaNetX MNXR104858.
- 2-Methyl-4-amino-5-hydroxymethylpyrimidine diphosphate + 4-Methyl-5-(2-phosphoethyl)-thiazole + H+ => Diphosphate + Thiamin monophosphate in the cytosol. Thiamine-phosphate diphosphorylase (EC 2.5.1.3), encoded by k141_175_137. Rhea 22328, 22329; KEGG R03223; MetaNetX MNXR104908.
- L-Alanine + Pyridoxal 5'-phosphate => Pyridoxamine 5'-phosphate + Pyruvate in the cytosol. Alanine transaminase, encoded by k141_158_43. Rhea 30023, 30024; MetaNetX MNXR95699.
- H2O + Pyridoxal 5'-phosphate => Phosphate + Pyridoxal in the cytosol. Pyridoxal 5-phosphate phosphatase (EC 3.1.3.74), encoded by k141_1021_78 or k141_1057_47 or k141_1187_3 or k141_1287_48 or k141_631_5. Rhea 20533, 20534; KEGG R00173; MetaNetX MNXR103368.
- ATP + Pyridoxal => ADP + H+ + Pyridoxal 5'-phosphate in the cytosol. Pyridoxal kinase (EC 2.7.1.35), encoded by k141_175_137. Rhea 10224, 10225; KEGG R00174; MetaNetX MNXR103361.
- L-Glutamate 1-semialdehyde <=> 5-Amino-4-oxopentanoate in the cytosol. Glutamate-1-semialdehyde aminotransferase (EC 5.4.3.8), no gene assigned. Rhea 14265, 14266; KEGG R02272; MetaNetX MNXR99850.
- 4-Hydroxy-L-threonine + ATP => ADP + H+ + O-Phospho-4-hydroxy-L-threonine in the cytosol. 4-Hydroxy-L-threonine kinase (EC 2.7.1), encoded by k141_225_15. Rhea 28787, 28788; MetaNetX MNXR95023.
- 5'-Deoxyadenosine + H2O => 5'-deoxyribose + Adenine in the cytosol. 5'-deoxyadenosine nuclosidase, encoded by k141_35_2. Rhea 29859, 29860; MetaNetX MNXR95069.
- Chorismate + L-Glutamine => 4-amino-4-deoxychorismate + L-Glutamate in the cytosol. 4-amino-4-deoxychorismate synthase (EC 2.6.1.85), encoded by k141_1216_4 or k141_203_2 or k141_713_22 or k141_713_23 or (k141_203_2 and k141_713_23) or (k141_713_22 and k141_713_23). Rhea 11672, 11673; KEGG R01716; MetaNetX MNXR95440.
- 4-amino-4-deoxychorismate => 4-Aminobenzoate + H+ + Pyruvate in the cytosol. 4-aminobenzoate synthase (EC 4.1.3.38), encoded by k141_203_2 or k141_211_1. Rhea 16201, 16202; KEGG R05553; MetaNetX MNXR95436.
- 5-Amino-6-(5'-phosphoribosylamino)uracil + H+ + NADPH => 5-Amino-6-(5'-phosphoribitylamino)uracil + NADP+ in the cytosol. 5-amino-6-(5-phosphoribosylamino)uracil reductase (EC 1.1.1.193), encoded by k141_1057_44. Rhea 17845, 17846; KEGG R03458; MetaNetX MNXR95898.
- 5-Amino-6-(5'-phosphoribitylamino)uracil + H2O => 4-(1-D-Ribitylamino)-5-aminouracil + Phosphate in the cytosol. Pyrimidine phosphatase (EC 3.1.3.-, 3.1.3.104), encoded by k141_1021_78. Rhea 25197, 25198; KEGG R07280; MetaNetX MNXR96145.
- 4-(1-D-Ribitylamino)-5-aminouracil + 3,4-dihydroxy-2-butanone 4-phosphate => 6,7-Dimethyl-8-(1-D-ribityl)lumazine + 2 H2O + Phosphate in the cytosol. Riboflavin synthase (EC 2.5.1.78, 2.5.1.9), no gene assigned. KEGG R04457; MetaNetX MNXR97501.
- 2 6,7-Dimethyl-8-(1-D-ribityl)lumazine => 4-(1-D-Ribitylamino)-5-aminouracil + Riboflavin C17H20N4O6 in the cytosol. Riboflavin synthase (EC 2.5.1.9), no gene assigned. Rhea 20772, 20773; KEGG R00066; MetaNetX MNXR103430.
- H+ + NADPH + Riboflavin C17H20N4O6 => NADP+ + Reduced riboflavin in the cytosol. Flavin reductase (EC 1.5.1.30, 1.5.1.41), encoded by k141_223_3. Rhea 19377, 19378; KEGG R05707; MetaNetX MNXR99601.
- ATP + Riboflavin C17H20N4O6 => ADP + FMN C17H19N4O9P + H+ in the cytosol. Riboflavin kinase (EC 2.7.1.26), encoded by k141_473_16. Rhea 14357, 14358; KEGG R00549; MetaNetX MNXR103429.
- ATP + FMN C17H19N4O9P + H+ => FAD + Diphosphate in the cytosol. FMN adenylyltransferase (EC 2.7.7.2), encoded by k141_473_16. Rhea 17237, 17238; KEGG R00161; MetaNetX MNXR95501.
- FMN C17H19N4O9P + H+ + NADH => Reduced FMN + NAD+ in the cytosol. FMN reductase (EC 1.5.1.-, 1.5.1.36, 1.5.1.39, 1.5.1.41, 1.5.1.42), encoded by k141_713_8. Rhea 21620, 21621; KEGG R05705; MetaNetX MNXR99607.
- L-Aspartate + H+ => Beta-Alanine + CO2 in the cytosol. Aspartate 1-decarboxylase (EC 4.1.1.11, 4.1.1.15), encoded by k141_947_17. Rhea 19497, 19498; KEGG R00489; MetaNetX MNXR96077.
- Beta-Alanine + ATP + (R)-Pantoate => AMP + H+ + (R)-Pantothenate + Diphosphate in the cytosol. Pantothenate synthase (EC 6.3.2.1), encoded by k141_175_78. Rhea 10912, 10913; KEGG R02473; MetaNetX MNXR102345.
- ATP + (R)-Pantothenate => D-4'-Phosphopantothenate + ADP + H+ in the cytosol. Pantothenate kinase (EC 2.7.1.33), encoded by k141_1262_26 or k141_12_2. Rhea 16373, 16374; KEGG R03018; MetaNetX MNXR103050.
- D-4'-Phosphopantothenate + CTP + L-Cysteine => N-((R)-4-Phosphopantothenoyl)-L-cysteine + CMP + H+ + Diphosphate in the cytosol. Phosphopantothenate-cysteine ligase (EC 6.3.2.5), encoded by k141_631_22. Rhea 19397, 19398; KEGG R04231; MetaNetX MNXR103119.
- N-((R)-4-Phosphopantothenoyl)-L-cysteine + H+ => CO2 + Pantetheine 4'-phosphate in the cytosol. Phosphopantothenoylcysteine decarboxylase (EC 4.1.1.36), encoded by k141_631_22. Rhea 16793, 16794; KEGG R03269; MetaNetX MNXR103098.
- ATP + H+ + Pantetheine 4'-phosphate => Dephospho-CoA + Diphosphate in the cytosol. Pantetheine-phosphate adenylyltransferase (EC 2.7.7.3), encoded by k141_1216_37. Rhea 19801, 19802; KEGG R03035; MetaNetX MNXR95892.
- ATP + Dephospho-CoA => ADP + CoA + H+ in the cytosol. Dephospho-CoA kinase (EC 2.7.1.24), encoded by k141_571_49. Rhea 18245, 18246; KEGG R00130; MetaNetX MNXR97762.
- L-Aspartate + Ubiquinone-8 => H+ + Iminoaspartate + Ubiquinol-8 in the cytosol. L-aspartate oxidase, encoded by k141_1057_39. Rhea 28683, 28684; MetaNetX MNXR96091.
- Dihydroxyacetone phosphate + Iminoaspartate => 2 H2O + Phosphate + Quinolinate in the cytosol. Quinolinate synthase (EC 2.5.1.72), encoded by k141_1057_41. Rhea 25888, 25889; KEGG R04292; MetaNetX MNXR103400.
- 2 H+ + 5-Phospho-alpha-D-ribose 1-diphosphate + Quinolinate => CO2 + Nicotinate D-ribonucleotide + Diphosphate in the cytosol. Nicotinate-nucleotide diphosphorylase (carboxylating) (EC 2.4.2.19), encoded by k141_1057_40. Rhea 12733, 12734; KEGG R03348; MetaNetX MNXR101980.
- L-Aspartate + Menaquinone 8 => H+ + Iminoaspartate + Menaquinol 8 in the cytosol. L-aspartate oxidase, encoded by k141_1057_39. Rhea 29191, 29192; MetaNetX MNXR96092.
- L-Aspartate + Fumarate => H+ + Iminoaspartate + Succinate in the cytosol. L-aspartate oxidase (EC 1.5.99), encoded by k141_1057_38 or k141_1057_39. Rhea 30043, 30044; MetaNetX MNXR96093.
- L-Aspartate + O2 => Hydrogen peroxide + H+ + Iminoaspartate in the cytosol. L-aspartate oxidase (EC 1.4.3.16), encoded by k141_1057_39. Rhea 25876, 25877; KEGG R00481; MetaNetX MNXR96094.
- D-Ribulose 5-phosphate => 3,4-dihydroxy-2-butanone 4-phosphate + Formate in the cytosol. 3,4-Dihydroxy-2-butanone-4-phosphate synthase (EC 4.1.99.12), no gene assigned. KEGG R07281; MetaNetX MNXR97178.
- 1-hydroxy-2-methyl-2-(E)-butenyl 4-diphosphate + H+ + NADH => Dimethylallyl diphosphate + H2O + NAD+ in the cytosol. 1-hydroxy-2-methyl-2-(E)-butenyl 4-diphosphate reductase (dmpp) (EC 1.17.1.2), encoded by k141_175_77. MetaNetX MNXR97524.
- Dimethylallyl diphosphate + Isopentenyl diphosphate => Geranyl diphosphate + Diphosphate in the cytosol. Dimethylallyltranstransferase (EC 2.5.1.1), encoded by k141_362_17 or k141_525_36. Rhea 22408, 22409; KEGG R01658; MetaNetX MNXR97512.
- Geranyl diphosphate + Isopentenyl diphosphate => Farnesyl diphosphate + Diphosphate in the cytosol. Geranyltranstransferase (EC 2.5.1.10), encoded by k141_362_17 or k141_473_28 or k141_525_36. Rhea 19361, 19362; KEGG R02003; MetaNetX MNXR99634.
- Farnesyl diphosphate + 5 Isopentenyl diphosphate => All-trans-Octaprenyl diphosphate + 5 Diphosphate in the cytosol. Octaprenyl pyrophosphate synthase (EC 2.5.1.90), encoded by k141_362_17. Rhea 27798, 27799; KEGG R09248; MetaNetX MNXR102153.
- 1,4-Dihydroxy-2-naphthoate + H+ + All-trans-Octaprenyl diphosphate => 2-Demethylmenaquinol 8 + CO2 + Diphosphate in the cytosol. 1,4-dihydroxy-2-naphthoate octaprenyltransferase (EC 2.5.1.74), encoded by k141_947_35. Rhea 30099, 30100; MetaNetX MNXR97408.
- 4-Hydroxybenzoate + All-trans-Octaprenyl diphosphate => 3-Octaprenyl-4-hydroxybenzoate + Diphosphate in the cytosol. Hydroxybenzoate octaprenyltransferase (EC 2.5.1.39), no gene assigned. Rhea 27782, 27783; KEGG R05615; MetaNetX MNXR100566.
- 3-Octaprenyl-4-hydroxybenzoate + H+ => 2-Octaprenylphenol + CO2 in the cytosol. Octaprenyl-hydroxybenzoate decarboxylase (EC 4.1.1.98), encoded by k141_947_35. Rhea 27778, 27779; KEGG R04986; MetaNetX MNXR102201.
- 2-Octaprenylphenol + 0.5 O2 => 2-Octaprenyl-6-hydroxyphenol in the cytosol. 2-Octaprenylphenol hydroxylase, encoded by k141_281_55. MetaNetX MNXR102203.
- Farnesyl diphosphate + 8 Isopentenyl diphosphate + H+ => 8 Diphosphate + Undecaprenyl diphosphate in the cytosol. Undecaprenyl diphosphate synthase (EC 2.5.1.31), encoded by k141_473_28 or (k141_362_17 and k141_473_28). MetaNetX MNXR105043.
- Isopentenyl diphosphate <=> Dimethylallyl diphosphate in the cytosol. Isopentenyl-diphosphate D-isomerase (EC 5.3.3.2), encoded by k141_51_6. Rhea 23284, 23285; KEGG R01123; MetaNetX MNXR100796.
- D-Erythrose 4-phosphate + H2O + NAD+ <=> 4-Phospho-D-erythronate + 2 H+ + NADH in the cytosol. Erythrose 4-phosphate dehydrogenase (EC 1.2.1.72), encoded by k141_463_13. Rhea 12056, 12057; KEGG R01825; MetaNetX MNXR97842.
- ATP + GDP => AMP + H+ + Guanosine 3',5'-bis(diphosphate) in the cytosol. GDP diphosphokinase (EC 2.7.6.5), encoded by k141_1021_38 or k141_318_29. Rhea 28098, 28099; MetaNetX MNXR100088.
- H2O + Guanosine 3',5'-bis(diphosphate) => GDP + Diphosphate in the cytosol. Guanosine-3',5'-bis(diphosphate) 3'-diphosphatase (EC 3.1.7.2), encoded by k141_1021_38 or k141_318_29. Rhea 14253, 14254; KEGG R00336; MetaNetX MNXR103109.
- Oxidized glutathione + H+ + NADPH <=> 2 Reduced glutathione + NADP+ in the cytosol. Glutathione oxidoreductase (EC 1.8.1.7), encoded by k141_175_16 or k141_559_5. Rhea 11740, 11741; KEGG R00115; MetaNetX MNXR100098.
- Reduced glutathione + H2O => Cys Gly + L-Glutamate in the periplasm. Glutathione hydralase (periplasmic) (EC 3.4.19.13), no gene assigned. Rhea 28807, 28808; KEGG R00494; MetaNetX MNXR100136.
- GTP + H2O => 2-Amino-4-hydroxy-6-(erythro-1,2,3-trihydroxypropyl)dihydropteridine triphosphate + Formate + H+ in the cytosol. GTP cyclohydrolase I (EC 3.5.4.16), encoded by k141_854_2. Rhea 17473, 17474; KEGG R00424; MetaNetX MNXR100453.
- 2-Amino-4-hydroxy-6-(erythro-1,2,3-trihydroxypropyl)dihydropteridine triphosphate + H2O => Dihydroneopterin monophosphate + H+ + Diphosphate in the cytosol. Dihydroneopterin triphosphate pyrophosphatase (EC 3.6.1.67), encoded by k141_149_1 or k141_175_80 or k141_35_4 or k141_62_20. Rhea 25302, 25303; KEGG R04638; MetaNetX MNXR97680.
- Dihydroneopterin monophosphate + H2O => Dihydroneopterin + Phosphate in the cytosol. Dihydroneopterin monophosphate dephosphorylase (EC 3.6.1.-), encoded by k141_149_1 or k141_175_80 or k141_62_20. Rhea 25306, 25307; KEGG R04621; MetaNetX MNXR126238.
- Dihydroneopterin <=> 6-hydroxymethyl dihydropterin + Glycolaldehyde in the cytosol. Dihydroneopterin aldolase reversible (EC 4.1.2.25), no gene assigned. Rhea 10540, 10541; KEGG R03504; MetaNetX MNXR125603.
- 6-hydroxymethyl dihydropterin + ATP => 6-hydroxymethyl-dihydropterin pyrophosphate + AMP + H+ in the cytosol. 6-hydroxymethyl-dihydropterin pyrophosphokinase (EC 2.7.6.3), encoded by k141_854_1. Rhea 11412, 11413; KEGG R03503; MetaNetX MNXR100694.
- ATP + GTP => AMP + Guanosine 3'-diphosphate 5'-triphosphate + H+ in the cytosol. GTP diphosphokinase (EC 2.7.6.5), encoded by k141_1021_38 or k141_318_29. Rhea 22088, 22089; KEGG R00429; MetaNetX MNXR100457.
- Guanosine 3'-diphosphate 5'-triphosphate + H2O => GTP + Diphosphate in the cytosol. Guanosine 3'-diphosphate 5'-triphosphate 3'-diphosphatase (EC 3.1.7.2), encoded by k141_318_29. Rhea 33055, 33056; MetaNetX MNXR100094.
- 4-Amino-5-hydroxymethyl-2-methylpyrimidine + ATP => 4-Amino-2-methyl-5-phosphomethylpyrimidine + ADP + H+ in the cytosol. Hydroxymethylpyrimidine kinase (ATP) (EC 2.7.1.49), encoded by k141_175_137 or k141_556_3. MetaNetX MNXR143164.
- 4-Amino-2-methyl-5-phosphomethylpyrimidine + ATP => 2-Methyl-4-amino-5-hydroxymethylpyrimidine diphosphate + ADP in the cytosol. Phosphomethylpyrimidine kinase (EC 2.7.4.7), encoded by k141_175_137 or k141_463_24 or k141_556_3. MetaNetX MNXR143305.
- 2-Methyl-4-amino-5-hydroxymethylpyrimidine diphosphate + H2O => 4-Amino-2-methyl-5-phosphomethylpyrimidine + H+ + Phosphate in the cytosol. 2-Methyl-4-amino-5-hydroxymethylpyrimidine diphosphatase, encoded by k141_1021_78 or k141_1187_3 or k141_1287_48. MetaNetX MNXR142616.
- Chorismate <=> Isochorismate in the cytosol. Isochorismate synthase (EC 5.4.4.2), no gene assigned. Rhea 18985, 18986; KEGG R01717; MetaNetX MNXR100784.
- H2O + Isochorismate => 2,3-Dihydro-2,3-dihydroxybenzoate + Pyruvate in the cytosol. Isochorismatase (EC 3.3.2.1), no gene assigned. Rhea 11112, 11113; KEGG R03037; MetaNetX MNXR100785.
- 2,3-Dihydro-2,3-dihydroxybenzoate + NAD+ <=> 2,3-Dihydroxybenzoate + H+ + NADH in the cytosol. 2,3-dihydro-2,3-dihydroxybenzoate dehydrogenase (EC 1.3.1.28), encoded by k141_1287_66 or k141_522_43. Rhea 23824, 23825; KEGG R01505; MetaNetX MNXR97368.
- 1-hydroxy-2-methyl-2-(E)-butenyl 4-diphosphate + H+ + NADH => H2O + Isopentenyl diphosphate + NAD+ in the cytosol. 1-hydroxy-2-methyl-2-(E)-butenyl 4-diphosphate reductase (ipdp) (EC 1.17.1.2), encoded by k141_175_77. MetaNetX MNXR100874.
- ATP + Lipoate + H+ => Lipoyl-AMP + Diphosphate in the cytosol. Lipoate-ATP adenylate transferase (EC 2.7.7.63, 6.3.1.20), encoded by k141_175_55. Rhea 12913, 12914; KEGG R07770; MetaNetX MNXR101081.
- Lipoyl-AMP => AMP + Lipoate (protein bound) in the cytosol. Lipoyl-adenylate protein ligase, encoded by k141_175_55 or k141_525_12. MetaNetX MNXR101080.
- ATP + L-Threonine => ADP + H+ + L-Threonine O-3-phosphate in the cytosol. L threonine kinase (EC 2.7.1.177), encoded by k141_225_35. Rhea 33707, 33708; KEGG R06531; MetaNetX MNXR101251.
- H+ + L-Threonine O-3-phosphate => D-1-Aminopropan-2-ol O-phosphate + CO2 in the cytosol. L threonine phosphate decarboxylase (EC 4.1.1.81), encoded by k141_158_50. Rhea 11492, 11493; KEGG R06530; MetaNetX MNXR104843.
- 3-Methyl-2-oxobutanoate + H2O + 5,10-Methylenetetrahydrofolate => 2-Dehydropantoate + 5,6,7,8-Tetrahydrofolate in the cytosol. 3-methyl-2-oxobutanoate hydroxymethyltransferase (EC 2.1.2.11), no gene assigned. Rhea 11824, 11825; KEGG R01226; MetaNetX MNXR101702.
- 2-Dehydropantoate + H+ + NADPH => NADP+ + (R)-Pantoate in the cytosol. 2-dehydropantoate 2-reductase (EC 1.1.1.169), encoded by k141_790_2. Rhea 16233, 16234; KEGG R02472; MetaNetX MNXR97779.
- H2O + NAD+ => AMP + 2 H+ + NMN in the cytosol. NAD diphosphatase (EC 3.6.1.22, 3.6.1.9), encoded by k141_753_20. Rhea 11800, 11801; KEGG R00103; MetaNetX MNXR101861.
- ATP + H+ + NMN => NAD+ + Diphosphate in the cytosol. Nicotinamide-nucleotide adenylyltransferase (EC 2.7.7.1, 2.7.7.18), encoded by k141_1257_2 or k141_522_30. Rhea 21360, 21361; KEGG R00137; MetaNetX MNXR95841.
- H2O + NMN => H+ + Nicotinamide + Alpha-D-Ribose 5-phosphate in the cytosol. NMN nucleosidase (EC 3.2.2.14), encoded by k141_463_4. MetaNetX MNXR101971.
- H2O + Nicotinamide => Nicotinate + Ammonium in the cytosol. Nicotinamidase (EC 3.5.1.19), encoded by k141_1021_35 or k141_35_1. Rhea 14545, 14546; KEGG R01268; MetaNetX MNXR101977.
- ATP + H2O + Nicotinate + 5-Phospho-alpha-D-ribose 1-diphosphate => ADP + Nicotinate D-ribonucleotide + Phosphate + Diphosphate in the cytosol. Nicotinic acid mononucleotide pyrophosphorylase (EC 6.3.4.21), encoded by k141_149_9. Rhea 36163, 36164; KEGG R01724; MetaNetX MNXR101909.
- ATP + NAD+ => ADP + H+ + NADP+ in the cytosol. NAD kinase (EC 2.7.1.23), encoded by k141_1021_39. Rhea 18629, 18630; KEGG R00104; MetaNetX MNXR101882.
- H2O + NAD+ => ADPribose + H+ + Nicotinamide in the cytosol. NAD nucleosidase (EC 3.2.2.5, 3.2.2.6, 3.5.1.-), no gene assigned. Rhea 16301, 16302; KEGG R00102; MetaNetX MNXR101888.
- ATP + Deamino-NAD+ + Ammonium => AMP + H+ + NAD+ + Diphosphate in the cytosol. NAD synthase (nh3) (EC 6.3.1.5, 6.3.5.1), encoded by k141_149_10. Rhea 21188, 21189; KEGG R00189; MetaNetX MNXR101897.
- H+ + N-Pantothenoylcysteine => CO2 + Pantetheine in the cytosol. PNCDC (EC 4.1.1.30), encoded by k141_1262_26. Rhea 15077, 15078; KEGG R02972; MetaNetX MNXR103047.
- 2-Succinyl-6-hydroxy-2,4-cyclohexadiene-1-carboxylate => H2O + O-Succinylbenzoate in the cytosol. O-succinylbenzoate-CoA synthase (EC 4.2.1.113), no gene assigned. Rhea 10196, 10197; KEGG R04031; MetaNetX MNXR108605.
- ATP + CoA + O-Succinylbenzoate => AMP + Diphosphate + O-Succinylbenzoyl-CoA in the cytosol. O-succinylbenzoate-CoA ligase (EC 6.2.1.26), encoded by k141_525_5. Rhea 17009, 17010; KEGG R04030; MetaNetX MNXR104612.
- O-Succinylbenzoyl-CoA => CoA + 1,4-Dihydroxy-2-naphthoate in the cytosol. Naphthoate synthase (EC 4.1.3.36), no gene assigned. Rhea 15525, 15526; KEGG R04150; MetaNetX MNXR102012.
- H2O + Thiamine diphosphate => H+ + Phosphate + Thiamin monophosphate in the cytosol. Thiamin pyrophosphatase (EC 3.6.1.-, 3.6.1.15), encoded by k141_1057_47 or k141_350_12. Rhea 27998, 27999; KEGG R00615; MetaNetX MNXR104756.
- NAD+ + Pyridoxine 5'-phosphate => H+ + NADH + Pyridoxal 5'-phosphate in the cytosol. Pyridoxine 5'-phosphate oxidase (anaerboic, no gene assigned. MetaNetX MNXR102437.
- H2O + Pyridoxine 5'-phosphate => Phosphate + Pyridoxine in the cytosol. Pyridoxine 5-phosphate phosphatase (EC 3.1.3.74), encoded by k141_1057_47 or k141_631_5. Rhea 25112, 25113; KEGG R01911; MetaNetX MNXR102440.
- ATP + Pyridoxine => ADP + H+ + Pyridoxine 5'-phosphate in the cytosol. Pyridoxine kinase (EC 2.7.1.35), encoded by k141_175_137. Rhea 25108, 25109; KEGG R01909; MetaNetX MNXR103362.

Genes: k141_1021_78, k141_1187_3, k141_1287_48, k141_146_44, k141_229_3, k141_225_15, k141_35_2, k141_203_2, k141_211_1, k141_1216_4, k141_713_22, k141_713_23, k141_158_43, k141_1057_44, k141_947_17, k141_1057_39, k141_1057_38, k141_1287_66, k141_522_43, k141_175_63, k141_175_64, k141_473_15, k141_655_3, k141_854_1, k141_242_2, k141_947_35, k141_362_17, k141_525_36, k141_175_77, k141_149_1, k141_175_80, k141_62_20, k141_35_4, k141_571_49, k141_790_2, k141_556_69, k141_463_13, k141_223_3, k141_473_16, k141_713_8, k141_1021_38, k141_318_29, k141_342_6, k141_473_28, k141_175_16, k141_559_5, k141_854_2, k141_175_137, k141_556_3, k141_1057_47, k141_51_6, k141_175_55, k141_525_12, k141_225_35, k141_956_2, k141_753_20, k141_1021_39, k141_149_10, k141_149_9, k141_1257_2, k141_522_30, k141_463_4, k141_1021_35, k141_35_1, k141_1057_40, k141_281_55, k141_175_78, k141_631_5, k141_463_24, k141_1262_26, k141_12_2, k141_631_22, k141_1216_37, k141_1057_41, k141_525_5, k141_350_12, k141_158_50, k141_158_5, k141_158_64, k141_150_14, k141_375_14

Subsystem: Cofactor and Prosthetic Group Biosynthesis